Lactobacillus koreensis strain 26-25 (Tjmoutinho/Lactobacillus): Purine metabolism
Organism: Levilactobacillus koreensis
55 reactions and 36 genes.
The model file names no subsystems; reactions are grouped by the subsystem or pathway that their identifiers have in BiGG, VMH, KEGG or MetaCyc, so a group may be only a fragment of its pathway.

reaction | equation | compartment | EC | gene rule | PMID
ATP phosphohydrolase (protein-secreting) | H2O + ATP => ADP + Phosphate + H+ | cytosol | 3.6.1.15, 3.6.1.3, 3.6.1.5 | 637971_._3_._peg_._1960 or 637971_._3_._peg_._513 | -
Adenosine 3',5'-phosphate 5'-nucleotidohydrolase | H2O + cAMP <=> AMP + H+ | cytosol | 3.1.4.17, 3.1.4.53 | 637971_._3_._peg_._727 | -
guanosine-3',5'-bis(diphosphate) 3'-diphosphohydrolase | H2O + Guanosine 3',5'-bis(diphosphate) => PPi + GDP | cytosol | 3.1.7.2 | 637971_._3_._peg_._2513 | -
ATP:AMP phosphotransferase | ATP + AMP + H+ <=> 2 ADP | cytosol | 2.7.4.3 | 637971_._3_._peg_._2091 | -
rxn04457 | 5-Hydroxy-2-oxo-4-ureido-2,5-dihydro-1H-imidazole-5-carboxylate => CO2 + (R)-Allantoin | cytosol | - | - | -
Guanosine 3',5'-cyclic phosphate 5'-nucleotidohydrolase | H2O + cGMP <=> H+ + GMP | cytosol | 3.1.4.17, 3.1.4.35 | 637971_._3_._peg_._727 | -
inosine-5'-phosphate:NADP+ oxidoreductase (aminating) | NADPH + 2 H+ + GMP => NADP + NH3 + IMP | cytosol | 1.6.6.8, 1.7.1.7 | 637971_._3_._peg_._1451 | -
IMP:L-aspartate ligase (GDP-forming) | GTP + L-Aspartate + IMP => Phosphate + GDP + 2 H+ + Adenylosuccinate | cytosol | 6.3.4.4 | 637971_._3_._peg_._1452 | -
N6-(1,2-dicarboxyethyl)AMP AMP-lyase (fumarate-forming) | Adenylosuccinate <=> AMP + Fumarate | cytosol | 4.3.2.2 | 637971_._3_._peg_._1453 or 637971_._3_._peg_._1453 | -
1-(5'-Phosphoribosyl)-5-amino-4-(N-succinocarboxamide)-imidazole AMP-lyase | SAICAR <=> H+ + Fumarate + AICAR | cytosol | 4.3.2.2 | 637971_._3_._peg_._1453 or 637971_._3_._peg_._1453 | -
10-Formyltetrahydrofolate:5'-phosphoribosyl-5-amino-4-imidazolecarboxamide formyltransferase | 10-Formyltetrahydrofolate + AICAR <=> Tetrahydrofolate + FAICAR | cytosol | 2.1.2.3 | 637971_._3_._peg_._1570 and 637971_._3_._peg_._1570 | -
IMP 1,2-hydrolase (decyclizing) | H2O + IMP <=> FAICAR | cytosol | 2.1.2.3, 3.5.4.10 | 637971_._3_._peg_._1570 and 637971_._3_._peg_._1570 | -
Inosine 5'-monophosphate phosphohydrolase | H2O + IMP => Phosphate + Inosine | cytosol | 3.1.3.5, 3.1.3.99 | 637971_._3_._peg_._1481 or 637971_._3_._peg_._621 | -
inosine:phosphate alpha-D-ribosyltransferase | Phosphate + Inosine <=> HYXN + Ribose 1-phosphate | cytosol | 2.4.2.1, 2.4.2.15 | 637971_._3_._peg_._2214 | -
IMP:diphosphate phospho-D-ribosyltransferase | PRPP + HYXN => PPi + H+ + IMP | cytosol | 2.4.2.8 | 637971_._3_._peg_._424 | -
IMP:NAD+ oxidoreductase | H2O + NAD + IMP <=> NADH + H+ + XMP | cytosol | 1.1.1.205 | 637971_._3_._peg_._715 | -
Xanthosine 5'-phosphate phosphohydrolase | H2O + XMP => Phosphate + Xanthosine | cytosol | 3.1.3.5 | 637971_._3_._peg_._1481 or 637971_._3_._peg_._621 | -
Xanthosine ribohydrolase | H2O + Xanthosine <=> D-Ribose + XAN | cytosol | 3.2.2.1, 3.2.2.8 | 637971_._3_._peg_._1896 or 637971_._3_._peg_._36 or 637971_._3_._peg_._577 or 637971_._3_._peg_._836 | -
Adenosine ribohydrolase | H2O + Adenosine <=> D-Ribose + Adenine | cytosol | 3.2.2.1, 3.2.2.7, 3.2.2.8 | 637971_._3_._peg_._1896 or 637971_._3_._peg_._36 or 637971_._3_._peg_._577 or 637971_._3_._peg_._836 | -
Inosine ribohydrolase | H2O + Inosine <=> D-Ribose + HYXN | cytosol | 3.2.2.1, 3.2.2.2, 3.2.2.8 | 637971_._3_._peg_._1896 or 637971_._3_._peg_._36 or 637971_._3_._peg_._577 or 637971_._3_._peg_._836 | -
Guanosine ribohydrolase | H2O + Guanosine <=> D-Ribose + Guanine | cytosol | 3.2.2.1, 3.2.2.8 | 637971_._3_._peg_._1896 or 637971_._3_._peg_._36 or 637971_._3_._peg_._577 or 637971_._3_._peg_._836 | -
guanosine:phosphate alpha-D-ribosyltransferase | Phosphate + Guanosine <=> Guanine + Ribose 1-phosphate | cytosol | 2.4.2.1, 2.4.2.15 | 637971_._3_._peg_._2214 | -
GMP:diphosphate 5-phospho-alpha-D-ribosyltransferase | PRPP + Guanine => PPi + H+ + GMP | cytosol | 2.4.2.22, 2.4.2.7, 2.4.2.8 | 637971_._3_._peg_._424 | -
Guanosine 5'-monophosphate phosphohydrolase | H2O + GMP => Phosphate + Guanosine | cytosol | 3.1.3.5 | 637971_._3_._peg_._1481 or 637971_._3_._peg_._621 | -
ATP:GMP phosphotransferase | ATP + H+ + GMP <=> ADP + GDP | cytosol | 2.7.4.8 | 637971_._3_._peg_._2788 or 637971_._3_._peg_._2788 | -
Deoxyguanosine:orthophosphate ribosyltransferase | Phosphate + Deoxyguanosine <=> Guanine + deoxyribose-1-phosphate | cytosol | 2.4.2.1, 2.4.2.4 | 637971_._3_._peg_._2214 | -
Guanine aminohydrolase | H2O + H+ + Guanine <=> NH3 + XAN | cytosol | 3.5.4.3 | 637971_._3_._peg_._1512 | -
XMP:pyrophosphate phosphoribosyltransferase | PRPP + XAN => PPi + H+ + XMP | cytosol | 2.4.2.22, 2.4.2.8 | 637971_._3_._peg_._424 or 637971_._3_._peg_._2173 | -
Xanthosine:orthophosphate ribosyltransferase | Phosphate + Xanthosine <=> XAN + Ribose 1-phosphate | cytosol | 2.4.2.-, 2.4.2.1 | 637971_._3_._peg_._2214 | -
Adenosine:phosphate alpha-D-ribosyltransferase | Phosphate + Adenosine <=> Adenine + Ribose 1-phosphate | cytosol | 2.4.2.1 | 637971_._3_._peg_._2214 | -
AMP:diphosphate phospho-D-ribosyltransferase | PRPP + Adenine => PPi + AMP + H+ | cytosol | 2.4.2.7, 2.4.2.8 | 637971_._3_._peg_._2433 | -
Deoxyadenosine:orthophosphate ribosyltransferase | Phosphate + Deoxyadenosine <=> Adenine + deoxyribose-1-phosphate | cytosol | 2.4.2.1 | 637971_._3_._peg_._2214 | -
Deoxyinosine:orthophosphate ribosyltransferase | Phosphate + Deoxyinosine <=> HYXN + deoxyribose-1-phosphate | cytosol | 2.4.2.1, 2.4.2.4 | 637971_._3_._peg_._2214 | -
urate-3-ribonucleoside:phosphate D-ribosyltransferase | Phosphate + Urate-3-ribonucleoside <=> Urate + Ribose 1-phosphate | cytosol | 2.4.2.16 | 637971_._3_._peg_._2216 | -
ATP:GDP phosphotransferase | ATP + GDP <=> ADP + GTP | cytosol | 2.7.4.6 | 637971_._3_._peg_._2448 | -
Adenosine 5'-monophosphate phosphohydrolase | H2O + AMP => Phosphate + Adenosine | cytosol | 3.1.3.5 | 637971_._3_._peg_._1481 or 637971_._3_._peg_._621 | -
ATP:adenosine 5'-phosphotransferase | ATP + Adenosine <=> ADP + AMP + H+ | cytosol | 2.7.1.20, 2.7.1.74 | 637971_._3_._peg_._27 | -
Adenosine aminohydrolase | H2O + H+ + Adenosine => NH3 + Inosine | cytosol | 3.5.4.4 | 637971_._3_._peg_._1512 | -
ATP:IDP phosphotransferase | ATP + IDP <=> ADP + ITP | cytosol | 2.7.4.6 | 637971_._3_._peg_._2448 | -
ADPribose ribophosphohydrolase | H2O + ADPribose => AMP + 2 H+ + ribose-5-phosphate | cytosol | 3.6.1.-, 3.6.1.13, 3.6.1.21 | 637971_._3_._peg_._2357 | -
2'-Deoxyadenosine 5'-diphosphate:oxidized-thioredoxin 2'-oxidoreductase | ADP + trdrd => H2O + dADP + trdox | cytosol | 1.17.4.1 | 637971_._3_._peg_._1295 and 637971_._3_._peg_._360 and 637971_._3_._peg_._362 | -
ATP:dAMP phosphotransferase | ATP + H+ + dAMP <=> ADP + dADP | cytosol | 2.7.4.11, 2.7.4.3 | 637971_._3_._peg_._2091 | -
ATP:dADP phosphotransferase | ATP + dADP <=> ADP + dATP | cytosol | 2.7.4.6 | 637971_._3_._peg_._2448 | -
ATP:GTP 3'-diphosphotransferase | ATP + GTP <=> AMP + 2 H+ + Guanosine 5'-triphosphate,3'-diphosphate | cytosol | 2.7.6.5 | 637971_._3_._peg_._2513 or (637971_._3_._peg_._1645 or 637971_._3_._peg_._2324) | -
2',3'-Cyclic AMP 3'-nucleotidohydrolase | H2O + 2',3'-Cyclic AMP => H+ + 3'-AMP | cytosol | 3.1.4.16 | 637971_._3_._peg_._1370 or 637971_._3_._peg_._775 | -
2',3'-Cyclic GMP 3'-nucleotidohydrolase | H2O + 2',3'-Cyclic GMP => H+ + Gp | cytosol | 3.1.4.16 | 637971_._3_._peg_._1370 or 637971_._3_._peg_._775 | -
2'-Deoxyguanosine 5'-diphosphate:oxidized-thioredoxin 2'-oxidoreductase | GDP + trdrd => H2O + dGDP + trdox | cytosol | 1.17.4.1 | 637971_._3_._peg_._1295 and 637971_._3_._peg_._360 and 637971_._3_._peg_._362 | -
ATP:(d)GMP phosphotransferase | ATP + H+ + dGMP <=> ADP + dGDP | cytosol | 2.7.4.12, 2.7.4.8 | 637971_._3_._peg_._2788 or 637971_._3_._peg_._2788 | -
ATP:dGDP phosphotransferase | ATP + dGDP <=> ADP + dGTP | cytosol | 2.7.4.6 | 637971_._3_._peg_._2448 | -
ATP:carbamate phosphotransferase | ATP + CO2 + NH3 <=> ADP + 2 H+ + Carbamoylphosphate | cytosol | 2.7.2.2 | 637971_._3_._peg_._609 | -
2'-Deoxyguanosine 5'-monophosphate phosphohydrolase | H2O + dGMP => Phosphate + Deoxyguanosine | cytosol | 3.1.3.5 | 637971_._3_._peg_._1481 or 637971_._3_._peg_._621 | -
ATP:deoxyguanosine 5'-phosphotransferase | ATP + Deoxyguanosine <=> ADP + H+ + dGMP | cytosol | 2.7.1.113 | ((637971_._3_._peg_._2053 or 637971_._3_._peg_._2276) and (637971_._3_._peg_._2053 or 637971_._3_._peg_._2276)) or (637971_._3_._peg_._2053 or 637971_._3_._peg_._2276) | -
ATP:deoxyadenosine 5'-phosphotransferase | ATP + Deoxyadenosine <=> ADP + H+ + dAMP | cytosol | 2.7.1.76 | (637971_._3_._peg_._2053 or 637971_._3_._peg_._2276) and (637971_._3_._peg_._2053 or 637971_._3_._peg_._2276) | -
2'-Deoxyadenosine 5'-monophosphate phosphohydrolase | H2O + dAMP => Phosphate + Deoxyadenosine | cytosol | 3.1.3.5 | 637971_._3_._peg_._1481 or 637971_._3_._peg_._621 | -
Deoxyadenosine aminohydrolase | H2O + H+ + Deoxyadenosine => NH3 + Deoxyinosine | cytosol | 3.5.4.4 | 637971_._3_._peg_._1512 | -

Genes: 637971_._3_._peg_._424, 637971_._3_._peg_._1960, 637971_._3_._peg_._513, 637971_._3_._peg_._2214, 637971_._3_._peg_._1453, 637971_._3_._peg_._727, 637971_._3_._peg_._2513, 637971_._3_._peg_._1451, 637971_._3_._peg_._2091, 637971_._3_._peg_._1481, 637971_._3_._peg_._621, 637971_._3_._peg_._2053, 637971_._3_._peg_._2276, 637971_._3_._peg_._1896, 637971_._3_._peg_._36, 637971_._3_._peg_._577, 637971_._3_._peg_._836, 637971_._3_._peg_._2433, 637971_._3_._peg_._2448, 637971_._3_._peg_._1452, 637971_._3_._peg_._2788, 637971_._3_._peg_._2173, 637971_._3_._peg_._1570, 637971_._3_._peg_._2357, 637971_._3_._peg_._2216, 637971_._3_._peg_._1295, 637971_._3_._peg_._360, 637971_._3_._peg_._362, 637971_._3_._peg_._1645, 637971_._3_._peg_._2324, 637971_._3_._peg_._1370, 637971_._3_._peg_._775, 637971_._3_._peg_._715, 637971_._3_._peg_._27, 637971_._3_._peg_._609, 637971_._3_._peg_._1512